A KEGG organism pathway
Organism: Burkholderia mallei 2002734299 (Prokaryotes > Bacteria > Betaproteobacteria > Burkholderia)
The steps and any description are KEGG's general ones. This genome's genes are matched to them by orthology.

[Reaction sequence 1]
1) Benzoate => (1R,6S)-1,6-Dihydroxycyclohexa-2,4-diene-1-carboxylate. Benzoate + NADH + H+ + Oxygen <=> (1R,6S)-1,6-Dihydroxycyclohexa-2,4-diene-1-carboxylate + NAD+ (R05621, EC 1.14.12.10). Catalysed by benzoate/toluate 1,2-dioxygenase subunit alpha: benA (BM45_4329); benzoate/toluate 1,2-dioxygenase subunit beta: benB (BM45_4330); benzoate/toluate 1,2-dioxygenase reductase component: BM45_4331.
2) (1R,6S)-1,6-Dihydroxycyclohexa-2,4-diene-1-carboxylate => Catechol. (1R,6S)-1,6-Dihydroxycyclohexa-2,4-diene-1-carboxylate + NAD+ <=> Catechol + NADH + CO2 + H+ (R00813, EC 1.3.1.25). Catalysed by dihydroxycyclohexadiene carboxylate dehydrogenase: BM45_4332.
3) New starting compound: Toluate => cis-1,2-Dihydroxy-4-methylcyclohexa-3,5-diene-1-carboxylate. Toluate + Oxygen + NADH + H+ <=> cis-1,2-Dihydroxy-4-methylcyclohexa-3,5-diene-1-carboxylate + NAD+ (R05290, EC 1.14.12.-). Catalysed by benzoate/toluate 1,2-dioxygenase subunit alpha: benA; benzoate/toluate 1,2-dioxygenase subunit beta: benB; benzoate/toluate 1,2-dioxygenase reductase component: BM45_4331.
4) cis-1,2-Dihydroxy-4-methylcyclohexa-3,5-diene-1-carboxylate => 4-Methylcatechol. cis-1,2-Dihydroxy-4-methylcyclohexa-3,5-diene-1-carboxylate + NAD+ <=> 4-Methylcatechol + CO2 + NADH + H+ (R05292, EC 1.3.1.67). Catalysed by dihydroxycyclohexadiene carboxylate dehydrogenase: BM45_4332.
5) New starting compound: o-Toluate => 1,2-Dihydroxy-6-methylcyclohexa-3,5-dienecarboxylate. o-Toluate + Oxygen + NADH + H+ <=> 1,2-Dihydroxy-6-methylcyclohexa-3,5-dienecarboxylate + NAD+ (R05428, EC 1.14.12.-). Catalysed by benzoate/toluate 1,2-dioxygenase subunit alpha: benA; benzoate/toluate 1,2-dioxygenase subunit beta: benB; benzoate/toluate 1,2-dioxygenase reductase component: BM45_4331.
6) 1,2-Dihydroxy-6-methylcyclohexa-3,5-dienecarboxylate => 2,3-Dihydroxytoluene. 1,2-Dihydroxy-6-methylcyclohexa-3,5-dienecarboxylate + NAD+ <=> 2,3-Dihydroxytoluene + NADH + CO2 + H+ (R05314, EC 1.3.1.68). Catalysed by dihydroxycyclohexadiene carboxylate dehydrogenase: BM45_4332.
7) New starting compound: m-Methylbenzoate => 1,6-Dihydroxy-5-methylcyclohexa-2,4-dienecarboxylate. m-Methylbenzoate + NADH + Oxygen + H+ <=> 1,6-Dihydroxy-5-methylcyclohexa-2,4-dienecarboxylate + NAD+ (R05665, EC 1.14.12.-). Catalysed by benzoate/toluate 1,2-dioxygenase subunit alpha: benA; benzoate/toluate 1,2-dioxygenase subunit beta: benB; benzoate/toluate 1,2-dioxygenase reductase component: BM45_4331.
8) 1,6-Dihydroxy-5-methylcyclohexa-2,4-dienecarboxylate => 2,3-Dihydroxytoluene. 1,6-Dihydroxy-5-methylcyclohexa-2,4-dienecarboxylate + NAD+ <=> 2,3-Dihydroxytoluene + CO2 + NADH + H+ (R05309, EC 1.3.1.-). Catalysed by dihydroxycyclohexadiene carboxylate dehydrogenase: BM45_4332.

[Reaction sequence 2]
1) 3,4-Dihydroxyphenylacetate => 2-Hydroxy-5-carboxymethylmuconate semialdehyde. 3,4-Dihydroxyphenylacetate + Oxygen <=> 2-Hydroxy-5-carboxymethylmuconate semialdehyde (R03303, EC 1.13.11.15). Catalysed by 3,4-dihydroxyphenylacetate 2,3-dioxygenase: hpaD (BM45_3684).
2) 2-Hydroxy-5-carboxymethylmuconate semialdehyde => 5-Carboxymethyl-2-hydroxymuconate. 2-Hydroxy-5-carboxymethylmuconate semialdehyde + NAD+ + H2O <=> 5-Carboxymethyl-2-hydroxymuconate + NADH + H+ (R04418, EC 1.2.1.60). Catalysed by 5-carboxymethyl-2-hydroxymuconic-semialdehyde dehydrogenase: hpaE (BM45_3685).
3) 5-Carboxymethyl-2-hydroxymuconate <=> 5-Carboxy-2-oxohept-3-enedioate (R04379, EC 5.3.3.10). Catalysed by 5-carboxymethyl-2-hydroxymuconate isomerase: BM45_3683.
4) 5-Carboxy-2-oxohept-3-enedioate => 2-Hydroxyhepta-2,4-dienedioate. 5-Carboxy-2-oxohept-3-enedioate <=> 2-Hydroxyhepta-2,4-dienedioate + CO2 (R04380, EC 4.1.1.68). Catalysed by 5-oxopent-3-ene-1,2,5-tricarboxylate decarboxylase / 2-hydroxyhepta-2,4-diene-1,7-dioate isomerase: hpaG (BM45_3686), hpaG (BM45_3687).
5) 2-Hydroxyhepta-2,4-dienedioate => 2-Oxohept-3-enedioate. 2-Oxohept-3-enedioate <=> 2-Hydroxyhepta-2,4-dienedioate (R04134, EC 5.3.3.-). Catalysed by 5-oxopent-3-ene-1,2,5-tricarboxylate decarboxylase / 2-hydroxyhepta-2,4-diene-1,7-dioate isomerase: hpaG.

[Reaction sequence 3]
1) Catechol => cis,cis-Muconate. Catechol + Oxygen <=> cis,cis-Muconate (R00817, EC 1.13.11.1). Catalysed by catechol 1,2-dioxygenase: catA (BM45_4316).
2) cis,cis-Muconate <=> (S)-5-Oxo-2,5-dihydrofuran-2-acetate (R06989, EC 5.5.1.1). Catalysed by muconate cycloisomerase: BM45_4315.
3) (S)-5-Oxo-2,5-dihydrofuran-2-acetate <=> 2-Oxo-2,3-dihydrofuran-5-acetate (R06990, EC 5.3.3.4). Catalysed by muconolactone D-isomerase: catC (BM45_4317).
4) 2-Oxo-2,3-dihydrofuran-5-acetate => 3-Oxoadipate. 2-Oxo-2,3-dihydrofuran-5-acetate + H2O <=> 3-Oxoadipate (R02991, EC 3.1.1.24). Catalysed by 3-oxoadipate enol-lactonase: pcaD (BM45_4386).

[Further reactions]
* 2-Hydroxymuconate <=> gamma-Oxalocrotonate (R03966, EC 5.3.2.6). Catalysed by 4-oxalocrotonate tautomerase: BM45_4238.
* 2-Hydroxy-5-methyl-cis,cis-muconate <=> 2-Oxo-5-methyl-cis-muconate (R05389, EC 5.3.2.6). Catalysed by 4-oxalocrotonate tautomerase: BM45_4238.
* trans-Cinnamate => cis-3-(3-Carboxyethenyl)-3,5-cyclohexadiene-1,2-diol. trans-Cinnamate + Oxygen + NADH + H+ <=> cis-3-(3-Carboxyethenyl)-3,5-cyclohexadiene-1,2-diol + NAD+ (R06783, EC 1.14.12.19). Catalysed by 3-phenylpropionate/trans-cinnamate dioxygenase ferredoxin reductase component: BM45_3282; 3-phenylpropionate/trans-cinnamate dioxygenase ferredoxin component: BM45_3270.
* trans-3-Hydroxycinnamate => trans-2,3-Dihydroxycinnamate. trans-3-Hydroxycinnamate + Oxygen + NADH + H+ <=> trans-2,3-Dihydroxycinnamate + H2O + NAD+ (R06787, EC 1.14.13.127). Catalysed by 3-(3-hydroxy-phenyl)propionate hydroxylase: BM45_853.
* p-Tolualdehyde => Toluate. p-Tolualdehyde + NADP+ + H2O <=> Toluate + NADPH + H+ (R05289, EC 1.2.1.28). Catalysed by benzaldehyde dehydrogenase (NAD): BM45_665.
* 2-Methylbenzaldehyde => o-Toluate. 2-Methylbenzaldehyde + NADP+ + H2O <=> o-Toluate + NADPH + H+ (R05663, EC 1.2.1.28). Catalysed by benzaldehyde dehydrogenase (NAD): BM45_665.
* 3-Methylbenzaldehyde => m-Methylbenzoate. 3-Methylbenzaldehyde + NADP+ + H2O <=> m-Methylbenzoate + NADPH + H+ (R05664, EC 1.2.1.28). Catalysed by benzaldehyde dehydrogenase (NAD): BM45_665.
* Benzaldehyde => Benzoate. Benzaldehyde + NAD+ + H2O <=> Benzoate + NADH + H+ (R01419, EC 1.2.1.28). Catalysed by benzaldehyde dehydrogenase (NAD): BM45_665.
* 4-Methylcatechol => 3-Methyl-cis,cis-hexadienedioate. 4-Methylcatechol + Oxygen <=> 3-Methyl-cis,cis-hexadienedioate (R05299, EC 1.13.11.1). Catalysed by catechol 1,2-dioxygenase: catA.
* 3-Methyl-cis,cis-hexadienedioate <=> 3-Methylmuconolactone (R09229, EC 5.5.1.1). Catalysed by muconate cycloisomerase: BM45_4315.
* Toluate => cis-1,2-Dihydroxy-4-methylcyclohexa-3,5-diene-1-carboxylate. Toluate + Oxygen + NADPH + H+ <=> cis-1,2-Dihydroxy-4-methylcyclohexa-3,5-diene-1-carboxylate + NADP+ (R05291, EC 1.14.12.-). Catalysed by benzoate/toluate 1,2-dioxygenase subunit alpha: benA; benzoate/toluate 1,2-dioxygenase subunit beta: benB; benzoate/toluate 1,2-dioxygenase reductase component: BM45_4331.
* cis-1,2-Dihydroxy-4-methylcyclohexa-3,5-diene-1-carboxylate => 4-Methylcatechol. cis-1,2-Dihydroxy-4-methylcyclohexa-3,5-diene-1-carboxylate + NADP+ <=> 4-Methylcatechol + CO2 + NADPH + H+ (R05293, EC 1.3.1.67). Catalysed by dihydroxycyclohexadiene carboxylate dehydrogenase: BM45_4332.
* 3,4-Dihydroxybenzoate => 3-Carboxy-cis,cis-muconate. 3,4-Dihydroxybenzoate + Oxygen <=> 3-Carboxy-cis,cis-muconate (R01631, EC 1.13.11.3). Catalysed by protocatechuate 3,4-dioxygenase, alpha subunit: pcaG (BM45_3564); protocatechuate 3,4-dioxygenase, beta subunit: pcaH (BM45_3563).
* 3-Carboxy-cis,cis-muconate => 2-Carboxy-2,5-dihydro-5-oxofuran-2-acetate. 2-Carboxy-2,5-dihydro-5-oxofuran-2-acetate <=> 3-Carboxy-cis,cis-muconate (R03307, EC 5.5.1.2). Catalysed by 3-carboxy-cis,cis-muconate cycloisomerase: pcaB (BM45_4387).
* 2-Carboxy-2,5-dihydro-5-oxofuran-2-acetate => 2-Oxo-2,3-dihydrofuran-5-acetate. 2-Carboxy-2,5-dihydro-5-oxofuran-2-acetate <=> 2-Oxo-2,3-dihydrofuran-5-acetate + CO2 (R03470, EC 4.1.1.44). Catalysed by 4-carboxymuconolactone decarboxylase: BM45_1530, BM45_3316, pcaC (BM45_4385), BM45_4457.
* 4-Hydroxybenzoate => 3,4-Dihydroxybenzoate. 4-Hydroxybenzoate + Oxygen + NADPH + H+ <=> 3,4-Dihydroxybenzoate + NADP+ + H2O (R01298, EC 1.14.13.2). Catalysed by p-hydroxybenzoate 3-monooxygenase: BM45_4390.
* Benzoate => (1R,6S)-1,6-Dihydroxycyclohexa-2,4-diene-1-carboxylate. Benzoate + NADPH + H+ + Oxygen <=> (1R,6S)-1,6-Dihydroxycyclohexa-2,4-diene-1-carboxylate + NADP+ (R05622, EC 1.14.12.10). Catalysed by benzoate/toluate 1,2-dioxygenase subunit alpha: benA; benzoate/toluate 1,2-dioxygenase subunit beta: benB; benzoate/toluate 1,2-dioxygenase reductase component: BM45_4331.
* 3-Hydroxybenzaldehyde => 3-Hydroxybenzoate. 3-Hydroxybenzaldehyde + NAD+ + H2O <=> 3-Hydroxybenzoate + NADH + H+ (R07667, EC 1.2.1.28). Catalysed by benzaldehyde dehydrogenase (NAD): BM45_665.
* Phenol => 4-Hydroxybenzoate. 4-Hydroxybenzoate <=> Phenol + CO2 (R01238, EC 4.1.1.61). Catalysed by flavin prenyltransferase: BM45_4821.
* epsilon-Caprolactone => 6-Hydroxyhexanoic acid. epsilon-Caprolactone + H2O <=> 6-Hydroxyhexanoic acid (R03751, EC 3.1.1.17, 3.1.1.83). Catalysed by gluconolactonase: BM45_4397; epsilon-lactone hydrolase: BM45_498.
* (4R,7R)-4-Isopropenyl-7-methyl-2-oxo-oxepanone => (3R)-6-Hydroxy-3-isopropenyl-heptanoate. (4R,7R)-4-Isopropenyl-7-methyl-2-oxo-oxepanone + H2O <=> (3R)-6-Hydroxy-3-isopropenyl-heptanoate (R06390, EC 3.1.1.83). Catalysed by epsilon-lactone hydrolase: BM45_498.
* 3-(3-Hydroxyphenyl)propanoic acid => 3-(2,3-Dihydroxyphenyl)propanoate. 3-(3-Hydroxyphenyl)propanoic acid + Oxygen + NADH + H+ <=> 3-(2,3-Dihydroxyphenyl)propanoate + H2O + NAD+ (R06786, EC 1.14.13.127). Catalysed by 3-(3-hydroxy-phenyl)propionate hydroxylase: BM45_853.
* Phenylpropanoate => cis-3-(Carboxy-ethyl)-3,5-cyclo-hexadiene-1,2-diol. Phenylpropanoate + Oxygen + NADH + H+ <=> cis-3-(Carboxy-ethyl)-3,5-cyclo-hexadiene-1,2-diol + NAD+ (R06782, EC 1.14.12.19). Catalysed by 3-phenylpropionate/trans-cinnamate dioxygenase ferredoxin reductase component: BM45_3282; 3-phenylpropionate/trans-cinnamate dioxygenase ferredoxin component: BM45_3270.
* 1-Hydroxymethylnaphthalene => 1-Naphthaldehyde. 1-Hydroxymethylnaphthalene + NAD+ <=> 1-Naphthaldehyde + NADH + H+ (R06917, EC 1.1.1.1). Catalysed by S-(hydroxymethyl)glutathione dehydrogenase / alcohol dehydrogenase: BM45_642.
* (2-Naphthyl)methanol => 2-Naphthaldehyde. (2-Naphthyl)methanol + NAD+ <=> 2-Naphthaldehyde + NADH + H+ (R06927, EC 1.1.1.1). Catalysed by S-(hydroxymethyl)glutathione dehydrogenase / alcohol dehydrogenase: BM45_642.
* 2-Fluorobenzoate => 6-Fluorocyclohexadiene-cis,cis-1,2-diol-1-carboxylate. 2-Fluorobenzoate + NADH + H+ + Oxygen <=> 6-Fluorocyclohexadiene-cis,cis-1,2-diol-1-carboxylate + NAD+ (R08101, EC 1.14.12.10). Catalysed by benzoate/toluate 1,2-dioxygenase subunit alpha: benA; benzoate/toluate 1,2-dioxygenase subunit beta: benB; benzoate/toluate 1,2-dioxygenase reductase component: BM45_4331.
* 3-Fluorobenzoate => 5-Fluorocyclohexadiene-cis,cis-1,2-diol-1-carboxylate. 3-Fluorobenzoate + NADH + H+ + Oxygen <=> 5-Fluorocyclohexadiene-cis,cis-1,2-diol-1-carboxylate + NAD+ (R08109, EC 1.14.12.10). Catalysed by benzoate/toluate 1,2-dioxygenase subunit alpha: benA; benzoate/toluate 1,2-dioxygenase subunit beta: benB; benzoate/toluate 1,2-dioxygenase reductase component: BM45_4331.
* 5-Fluorocyclohexadiene-cis,cis-1,2-diol-1-carboxylate => 4-Fluorocatechol. 5-Fluorocyclohexadiene-cis,cis-1,2-diol-1-carboxylate + NAD+ <=> 4-Fluorocatechol + NADH + CO2 + H+ (R08112, EC 1.3.1.25). Catalysed by dihydroxycyclohexadiene carboxylate dehydrogenase: BM45_4332.
* 4-Fluorobenzoate => 4-Fluorocyclohexadiene-cis,cis-1,2-diol-1-carboxylate. 4-Fluorobenzoate + NADH + H+ + Oxygen <=> 4-Fluorocyclohexadiene-cis,cis-1,2-diol-1-carboxylate + NAD+ (R08110, EC 1.14.12.10). Catalysed by benzoate/toluate 1,2-dioxygenase subunit alpha: benA; benzoate/toluate 1,2-dioxygenase subunit beta: benB; benzoate/toluate 1,2-dioxygenase reductase component: BM45_4331.
* 4-Fluorocyclohexadiene-cis,cis-1,2-diol-1-carboxylate => 4-Fluorocatechol. 4-Fluorocyclohexadiene-cis,cis-1,2-diol-1-carboxylate + NAD+ <=> 4-Fluorocatechol + NADH + CO2 + H+ (R08113, EC 1.3.1.25). Catalysed by dihydroxycyclohexadiene carboxylate dehydrogenase: BM45_4332.

The pathway described above: Degradation of aromatic compounds - Burkholderia mallei 2002734299
KEGG pathway bmab01220
Class: Pathway map

[Modules complete in this genome]
* Homoprotocatechuate degradation, homoprotocatechuate => 2-oxohept-3-enedioate (M00533)
* Benzoate degradation, benzoate => catechol / methylbenzoate => methylcatechol (M00551)
* Catechol ortho-cleavage, catechol => 3-oxoadipate (M00568)
